One subsystem of iPfu, Genome-scale metabolic model of Pyrococcus furiosus Strain DSM 3638 (zhanglab/GEM-iPfu), a genome-scale metabolic model of an organism or community that the file does not name: 3 reactions and 3 genes.

1. Ornithine carbamoyltransferase (OrnCT), EC 2.1.3.3
   L-Ornithine (Orn) + Carbamoyl phosphate (Cbp) <=> Phosphate + L-Citrulline (Clt)  (cytosol)
   Genes: PF0594
   Evidence: PMID 18702616

2. L-Arginine:tRNA(Arg) ligase (AMP-forming), EC 6.1.1.19
   ATP + L-Arginine (Arg-L) + tRNA(Arg) <=> Diphosphate + AMP + L-Arginyl-tRNA(Arg)  (cytosol)
   Genes: PF1380

3. L-proline:tRNA(Pro) ligase (AMP-forming), EC 6.1.1.15
   ATP + L-Proline (Pro-L) + tRNA(Pro) <=> Diphosphate + AMP + L-Prolyl-tRNA(Pro)  (cytosol)
   Genes: PF1293

Subsystem: "Arginine and Proline Metabolism"